AGORA2 Escherichia coli KTE71: Glycerophospholipid metabolism (part 2 of 2)
Organism: Escherichia coli KTE71
205 reactions and 73 genes.

106. isotetradecanoyl-1-acylglycerol-3-phosphate O-acyltransferase (ACOAAGPATI14), EC 2.3.1.51
   1-isotetradecanoyl-sn-glycerol 3-phosphate (12-methyl-tridecanoyl, iso-C14) + fa1coa,Iso-C14:0 CoA Isotetradecanoyl-CoA → CoA + H+ + 1,2-diisotetradecanoyl-sn-glycerol 3-phosphate (12-methyl-tridecanoyl, iso-C14)  (cytosol)
   Genes: A1UE_RS04815 or WP_000965722.1

107. isotetradecanoyl-phosphatidate cytidylyltransferase (DASYNI14), EC 2.7.7.41
   CTP + H+ + 1,2-diisotetradecanoyl-sn-glycerol 3-phosphate (12-methyl-tridecanoyl, iso-C14) → CDP-1,2-diisotetradecanoylglycerol (12-methyl-tridecanoyl, iso-C14) + Diphosphate  (cytosol)
   Genes: A1UE_RS20680 or WP_000922446.1

108. isotetradecanoyl-CDPdiacylglycerolsn-glycerol-3-phosphate 3-phosphatidyltransferase (PGSAI14), EC 2.7.8.5
   CDP-1,2-diisotetradecanoylglycerol (12-methyl-tridecanoyl, iso-C14) + Glycerol 3-phosphate → CMP + H+ + Phosphatidylglycerophosphate (12-methyltridecanoyl, iso-C14)  (cytosol)
   Genes: A1UE_RS10925 or WP_001160187.1

109. isotetradecanoyl-Phosphatidylglycerophosphate phosphohydrolase (PGPPI14), EC 3.1.3.27
   H2O + Phosphatidylglycerophosphate (12-methyltridecanoyl, iso-C14) → Phosphatidylglycerol (12-methyltridecanoyl, iso-C14) + phosphate  (cytosol)
   Genes: (WP_000154044.1 or A1UE_RS19520) or (A1UE_RS14530 or WP_001256538.1)

110. isotetradecanoyl-CDPdiacylglycerol-serine O-phosphatidyltransferase (PSSAI14), EC 2.7.8.8
   CDP-1,2-diisotetradecanoylglycerol (12-methyl-tridecanoyl, iso-C14) + L-serine → CMP + H+ + Phosphatidylserine (12-methyl-tridecanoyl, iso-C14)  (cytosol)
   Genes: A1UE_RS07265

111. isotetradecanoyl-phosphatidylserine decarboxylase (PSDI14), EC 4.1.1.65
   H+ + Phosphatidylserine (12-methyl-tridecanoyl, iso-C14) → CO2 + Phosphatidylethanolamine (12-methyl-tridecanoyl, iso-C14)  (cytosol)
   Genes: WP_000934938.1 or A1UE_RS22340

112. isopentadecanoyl-glycerol-3-phosphate O-acyltransferase (G3PATI15), EC 2.3.1.15
   Glycerol 3-phosphate + H+ + fa3coa,Iso-C15:0 CoA Isopentadecanoyl-CoA → 1-isopentadecanoyl-sn-glycerol 3-phosphate (13-methyl-tetradecanoyl, iso-C15) + CoA  (cytosol)
   Genes: (A1UE_RS23515 or WP_001272796.1) or (A1UE_RS04625 and A1UE_RS15725)

113. isopentadecanoyl-1-acylglycerol-3-phosphate O-acyltransferase (ACOAAGPATI15), EC 2.3.1.51
   1-isopentadecanoyl-sn-glycerol 3-phosphate (13-methyl-tetradecanoyl, iso-C15) + fa3coa,Iso-C15:0 CoA Isopentadecanoyl-CoA → CoA + H+ + 1,2-diisopentadecanoyl-sn-glycerol 3-phosphate (13-methyl-tetradecanoyl, iso-C15)  (cytosol)
   Genes: WP_000965722.1 or A1UE_RS04815

114. isopentadecanoyl-phosphatidate cytidylyltransferase (DASYNI15), EC 2.7.7.41
   CTP + H+ + 1,2-diisopentadecanoyl-sn-glycerol 3-phosphate (13-methyl-tetradecanoyl, iso-C15) → CDP-1,2-diisopentadecanoylglycerol (13-methyl-tetradecanoyl, iso-C15) + Diphosphate  (cytosol)
   Genes: A1UE_RS20680 or WP_000922446.1

115. isopentadecanoyl-CDPdiacylglycerolsn-glycerol-3-phosphate 3-phosphatidyltransferase (PGSAI15), EC 2.7.8.5
   CDP-1,2-diisopentadecanoylglycerol (13-methyl-tetradecanoyl, iso-C15) + Glycerol 3-phosphate → CMP + H+ + Phosphatidylglycerophosphate (13-methyltetradecanoyl, iso-C15)  (cytosol)
   Genes: WP_001160187.1 or A1UE_RS10925

116. isopentadecanoyl-Phosphatidylglycerophosphate phosphohydrolase (PGPPI15), EC 3.1.3.27
   H2O + Phosphatidylglycerophosphate (13-methyltetradecanoyl, iso-C15) → Phosphatidylglycerol (13-methyltetradecanoyl, iso-C15) + phosphate  (cytosol)
   Genes: (WP_000154044.1 or A1UE_RS19520) or (WP_001256538.1 or A1UE_RS14530)

117. isopentadecanoyl-CDPdiacylglycerol-serine O-phosphatidyltransferase (PSSAI15), EC 2.7.8.8
   CDP-1,2-diisopentadecanoylglycerol (13-methyl-tetradecanoyl, iso-C15) + L-serine → CMP + H+ + Phosphatidylserine (13-methyl-tetradecanoyl, iso-C15)  (cytosol)
   Genes: A1UE_RS07265

118. isopentadecanoyl-phosphatidylserine decarboxylase (PSDI15), EC 4.1.1.65
   H+ + Phosphatidylserine (13-methyl-tetradecanoyl, iso-C15) → CO2 + Phosphatidylethanolamine (13-methyl-tetradecanoyl, iso-C15)  (cytosol)
   Genes: A1UE_RS22340 or WP_000934938.1

119. isohexadecanoyl-glycerol-3-phosphate O-acyltransferase (G3PATI16), EC 2.3.1.15
   Glycerol 3-phosphate + H+ + fa6coa,Iso-C16:0 CoA Isohexadecanoyl-CoA → 1-isohexadecanoyl-sn-glycerol 3-phosphate (14-methyl-pentadecanoyl, iso-C16) + CoA  (cytosol)
   Genes: (WP_001272796.1 or A1UE_RS23515) or (A1UE_RS15725 and A1UE_RS04625)

120. isohexadecanoyl-1-acylglycerol-3-phosphate O-acyltransferase (ACOAAGPATI16), EC 2.3.1.51
   1-isohexadecanoyl-sn-glycerol 3-phosphate (14-methyl-pentadecanoyl, iso-C16) + fa6coa,Iso-C16:0 CoA Isohexadecanoyl-CoA → CoA + H+ + 1,2-diisohexadecanoyl-sn-glycerol 3-phosphate (14-methyl-pentadecanoyl, iso-C16)  (cytosol)
   Genes: A1UE_RS04815 or WP_000965722.1

121. isohexadecanoyl-phosphatidate cytidylyltransferase (DASYNI16), EC 2.7.7.41
   CTP + H+ + 1,2-diisohexadecanoyl-sn-glycerol 3-phosphate (14-methyl-pentadecanoyl, iso-C16) → CDP-1,2-diisohexadecanoylglycerol (14-methyl-pentadecanoyl, iso-C16) + Diphosphate  (cytosol)
   Genes: A1UE_RS20680 or WP_000922446.1

122. isohexadecanoyl-CDPdiacylglycerolsn-glycerol-3-phosphate 3-phosphatidyltransferase (PGSAI16), EC 2.7.8.5
   CDP-1,2-diisohexadecanoylglycerol (14-methyl-pentadecanoyl, iso-C16) + Glycerol 3-phosphate → CMP + H+ + Phosphatidylglycerophosphate (14-methylpentadecanoyl, iso-C16)  (cytosol)
   Genes: A1UE_RS10925 or WP_001160187.1

123. isohexadecanoyl-Phosphatidylglycerophosphate phosphohydrolase (PGPPI16), EC 3.1.3.27
   H2O + Phosphatidylglycerophosphate (14-methylpentadecanoyl, iso-C16) → Phosphatidylglycerol (14-methylpentadecanoyl, iso-C16) + phosphate  (cytosol)
   Genes: (WP_000154044.1 or A1UE_RS19520) or (WP_001256538.1 or A1UE_RS14530)

124. isohexadecanoyl-CDPdiacylglycerol-serine O-phosphatidyltransferase (PSSAI16), EC 2.7.8.8
   CDP-1,2-diisohexadecanoylglycerol (14-methyl-pentadecanoyl, iso-C16) + L-serine → CMP + H+ + Phosphatidylserine (14-methyl-pentadecanoyl, iso-C16)  (cytosol)
   Genes: A1UE_RS07265

125. isohexadecanoyl-phosphatidylserine decarboxylase (PSDI16), EC 4.1.1.65
   H+ + Phosphatidylserine (14-methyl-pentadecanoyl, iso-C16) → CO2 + Phosphatidylethanolamine (14-methyl-pentadecanoyl, iso-C16)  (cytosol)
   Genes: A1UE_RS22340 or WP_000934938.1

126. isoheptadecanoyl-glycerol-3-phosphate O-acyltransferase (G3PATI17), EC 2.3.1.15
   Glycerol 3-phosphate + fa11coa, Iso-C17:0 CoA Isoheptadecanoyl-CoA → 1-isoheptadecanoyl-sn-glycerol 3-phosphate (15-methyl-hexadecanoyl, iso-C17) + CoA  (cytosol)
   Genes: (WP_001272796.1 or A1UE_RS23515) or (A1UE_RS15725 and A1UE_RS04625)

127. isoheptadecanoyl-1-acylglycerol-3-phosphate O-acyltransferase (ACOAAGPATI17), EC 2.3.1.51
   1-isoheptadecanoyl-sn-glycerol 3-phosphate (15-methyl-hexadecanoyl, iso-C17) + fa11coa, Iso-C17:0 CoA Isoheptadecanoyl-CoA → CoA + 1,2-diisoheptadecanoyl-sn-glycerol 3-phosphate (15-methyl-hexadecanoyl, iso-C17)  (cytosol)
   Genes: A1UE_RS04815 or WP_000965722.1

128. isoheptadecanoyl-phosphatidate cytidylyltransferase (DASYNI17), EC 2.7.7.41
   CTP + H+ + 1,2-diisoheptadecanoyl-sn-glycerol 3-phosphate (15-methyl-hexadecanoyl, iso-C17) → CDP-1,2-diisoheptadecanoylglycerol (15-methyl-hexadecanoyl, iso-C17) + Diphosphate  (cytosol)
   Genes: WP_000922446.1 or A1UE_RS20680

129. isoheptadecanoyl-CDPdiacylglycerolsn-glycerol-3-phosphate 3-phosphatidyltransferase (PGSAI17), EC 2.7.8.5
   CDP-1,2-diisoheptadecanoylglycerol (15-methyl-hexadecanoyl, iso-C17) + Glycerol 3-phosphate → CMP + H+ + Phosphatidylglycerophosphate (15-methyl-hexadecanoyl, iso-C17)  (cytosol)
   Genes: WP_001160187.1 or A1UE_RS10925

130. isoheptadecanoyl-Phosphatidylglycerophosphate phosphohydrolase (PGPPI17), EC 3.1.3.27
   H2O + Phosphatidylglycerophosphate (15-methyl-hexadecanoyl, iso-C17) → Phosphatidylglycerol (15-methyl-hexadecanoyl, iso-C17) + phosphate  (cytosol)
   Genes: (WP_000154044.1 or A1UE_RS19520) or (A1UE_RS14530 or WP_001256538.1)

131. isoheptadecanoyl-CDPdiacylglycerol-serine O-phosphatidyltransferase (PSSAI17), EC 2.7.8.8
   CDP-1,2-diisoheptadecanoylglycerol (15-methyl-hexadecanoyl, iso-C17) + L-serine → CMP + H+ + Phosphatidylserine (15-methyl-hexadecanoyl, iso-C17)  (cytosol)
   Genes: A1UE_RS07265

132. isoheptadecanoyl-phosphatidylserine decarboxylase (PSDI17), EC 4.1.1.65
   H+ + Phosphatidylserine (15-methyl-hexadecanoyl, iso-C17) → CO2 + Phosphatidylethanolamine (15-methyl-hexadecanoyl, iso-C17)  (cytosol)
   Genes: WP_000934938.1 or A1UE_RS22340

133. glycerol-3-phosphate cytidylyltransferase (G3PCT), EC 2.7.7.39
   CTP + Glycerol 3-phosphate + H+ → CDPglycerol + Diphosphate  (cytosol)
   Genes: A1UE_RS20275 or WP_000859525.1

134. Glycerol-3-Phosphate Dehydrogenase (NAD) (G3PD1), EC 1.1.1.94
   Glycerol 3-phosphate + NAD+ ⇌ Dihydroxyacetone phosphate + H+ + NADH  (cytosol)
   Genes: A1UE_RS01880 or A1UE_RS01880

135. Alkaline Phosphatase (ALKP), EC 3.1.3.1
   Dihydroxyacetone phosphate + H2O → glycerone + phosphate  (cytosol)
   Genes: A1UE_RS19830 or WP_000814403.1

136. Acyl-CoA:glycerone-phosphate O-acyltransferase (GPOAT)
   Acyl coenzyme A + Dihydroxyacetone phosphate ⇌ 1-acylglycerone 3-phosphate(2-) + CoA + H+  (cytosol)
   Genes: WP_001122777.1 or A1UE_RS23670

137. glycerol-3-phosphate dehydrogenase (NADP) (G3PD2), EC 1.1.1.94
   Glycerol 3-phosphate + NADP+ → Dihydroxyacetone phosphate + H+ + NADPH  (cytosol)
   Genes: A1UE_RS01880 or A1UE_RS01880

138. glycerol-3-phosphate dehydrogenase (ubiquinone-8) (G3PD5), EC 1.1.99.5
   Glycerol 3-phosphate + Ubiquinone-8 → Dihydroxyacetone phosphate + Ubiquinol-8  (cytosol)
   Genes: (WP_000448136.1 or A1UE_RS02795) or ((A1UE_RS08950 or WP_000857277.1) and (A1UE_RS08945 or WP_001209927.1))

139. glycerol-3-phosphate dehydrogenase (menaquinone-8) (G3PD6), EC 1.1.99.5
   Glycerol 3-phosphate + Menaquinone 8 → Dihydroxyacetone phosphate + Menaquinol 8  (cytosol)
   Genes: (A1UE_RS02795 or WP_000448136.1) or ((A1UE_RS08950 or WP_000857277.1) and (A1UE_RS08945 or WP_001209927.1))

140. glycerol-3-phosphate dehydrogenase (demethylmenaquinone-8) (G3PD7), EC 1.1.99.5
   2-Demethylmenaquinone 8 + Glycerol 3-phosphate → 2-Demethylmenaquinol 8 + Dihydroxyacetone phosphate  (cytosol)
   Genes: (WP_000448136.1 or A1UE_RS02795) or ((A1UE_RS08950 or WP_000857277.1) and (A1UE_RS08945 or WP_001209927.1))

141. glycerol 3 phosphate dehydrogenase FAD irreversible (G3PD8i)
   FAD + Glycerol 3-phosphate → Dihydroxyacetone phosphate + FADH2  (cytosol)
   Genes: (WP_001209927.1 or A1UE_RS08945) or (A1UE_RS02795 or WP_000448136.1) or (A1UE_RS08950 or WP_000857277.1)

142. Phosphatidylserine syntase (n-C14:0) (PSSA140), EC 2.7.8.8
   CDP-1,2-ditetradecanoylglycerol + L-serine → CMP + H+ + phosphatidylserine (ditetradecanoyl, n-C14:0)  (cytosol)
   Genes: A1UE_RS07265

143. Phosphatidylserine decarboxylase (n-C14:0) (PSD140), EC 4.1.1.65
   H+ + phosphatidylserine (ditetradecanoyl, n-C14:0) → CO2 + phosphatidylethanolamine (ditetradecanoyl, n-C14:0)  (cytosol)
   Genes: A1UE_RS22340 or WP_000934938.1

144. N-Acyl-L-amino-acid amidohydrolase (ALAAH)
   N-Acyl-L-amino acid + H2O ⇌ R total + H+ + L-2-Amino acid  (cytosol)
   Genes: WP_001277801.1

145. 6-carboxyhexanoate-CoA ligase (CHCOAL), EC 6.2.1.14
   ATP + CoA + Pimelate → AMP + Pimeloyl-CoA + Diphosphate  (cytosol)

146. diacylglycerol kinase (n-C12:0) (DAGK120), EC 2.7.1.107
   1,2-Diacyl-sn-glycerol (didodecanoyl, n-C12:0) + ATP → ADP + H+ + 1,2-didodecanoyl-sn-glycerol 3-phosphate  (cytosol)
   Genes: WP_000002907.1 or WP_000024297.1 or A1UE_RS23510 or A1UE_RS06665

147. diacylglycerol kinase (n-C14:0) (DAGK140), EC 2.7.1.107
   1,2-Diacyl-sn-glycerol (ditetradecanoyl, n-C14:0) + ATP → ADP + H+ + 1,2-ditetradecanoyl-sn-glycerol 3-phosphate  (cytosol)
   Genes: A1UE_RS06665 or A1UE_RS23510 or WP_000002907.1 or WP_000024297.1

148. diacylglycerol kinase (n-C14:1) (DAGK141), EC 2.7.1.107
   1,2-Diacyl-sn-glycerol (ditetradec-7-enoyl, n-C14:1) + ATP → ADP + H+ + 1,2-ditetradec-7-enoyl-sn-glycerol 3-phosphate  (cytosol)
   Genes: WP_000002907.1 or WP_000024297.1 or A1UE_RS23510 or A1UE_RS06665

149. diacylglycerol kinase (n-C16:0) (DAGK160), EC 2.7.1.107
   1,2-Diacyl-sn-glycerol (dihexadecanoyl, n-C16:0) + ATP → ADP + H+ + 1,2-dihexadecanoyl-sn-glycerol 3-phosphate  (cytosol)
   Genes: WP_000002907.1 or WP_000024297.1 or A1UE_RS06665 or A1UE_RS23510

150. diacylglycerol kinase (n-C16:1) (DAGK161), EC 2.7.1.107
   1,2-Diacyl-sn-glycerol (dihexadec-9-enoyl, n-C16:1) + ATP → ADP + H+ + 1,2-dihexadec-9-enoyl-sn-glycerol 3-phosphate  (cytosol)
   Genes: WP_000024297.1 or WP_000002907.1 or A1UE_RS06665 or A1UE_RS23510

151. diacylglycerol kinase (n-C18:0) (DAGK180), EC 2.7.1.107
   1,2-Diacyl-sn-glycerol (dioctadecanoyl, n-C18:0) + ATP → ADP + H+ + 1,2-dioctadecanoyl-sn-glycerol 3-phosphate  (cytosol)
   Genes: WP_000024297.1 or WP_000002907.1 or A1UE_RS06665 or A1UE_RS23510

152. diacylglycerol kinase (n-C18:1) (DAGK181), EC 2.7.1.107
   1,2-Diacyl-sn-glycerol (dioctadec-11-enoyl, n-C18:1) + ATP → ADP + H+ + 1,2-dioctadec-11-enoyl-sn-glycerol 3-phosphate  (cytosol)
   Genes: WP_000024297.1 or WP_000002907.1 or A1UE_RS23510 or A1UE_RS06665

153. Ethanolamine-Phosphate Cytidylyltransferase (EPCTX), EC 2.7.7.14
   (2-Aminoethyl)phosphonate + CTP + H+ → CMP-2-aminoethylphosphonate + Diphosphate  (cytosol)
   Genes: A1UE_RS18570

154. Glycerophosphodiester Phosphodiesterase (Glycerophosphocholine) (GPDDA1), EC 3.1.4.2, 3.1.4.46
   sn-Glycero-3-phosphocholine + H2O → Choline + Glycerol 3-phosphate + H+  (cytosol)
   Genes: (WP_000779105.1 or WP_000073613.1 or A1UE_RS02695) or A1UE_RS08960

155. Choline dehydrogenase (NADP) (CHOLDH)
   Choline + NADP+ ⇌ betaine aldehyde + H+ + NADPH  (cytosol)
   Genes: WP_000741518.1 or A1UE_RS22000 or WP_000061769.1 or A1UE_RS01975 or A1UE_RS13700 or A1UE_RS14960 or WP_001058802.1

156. Phosphatidylcholine:Sterol O-Acyltransferase (HMR_0634), EC 2.3.1.43
   cholesterol + Phosphatidylcholine → lysophosphatidylcholine + cholesterol ester  (cytosol)
   Genes: WP_000118826.1 or A1UE_RS17945

157. Lysolecithin 2,3-acylmutase (LPCHOL23AM)
   2-Acyl-Sn-Glycero-3-Phosphocholine ⇌ lysophosphatidylcholine  (cytosol)
   Genes: A1UE_RS04030 or WP_000071134.1

158. anteisoheptadecanoyl-Diacylglycerol kinase (IAHDGK), EC 2.7.1.107
   1,2-Dianteisoheptadecanoyl-sn-glycerol + ATP → ADP + H+ + 1,2-dianteisoheptadecanoyl-sn-glycerol 3-phosphate (14-methyl-hexadecanoyl, anteiso-C17)  (cytosol)
   Genes: A1UE_RS23510 or A1UE_RS06665 or WP_000024297.1 or WP_000002907.1

159. anteisopentadecanoyl-Diacylglycerol kinase (IAPDGK), EC 2.7.1.107
   1,2-Dianteisopentadecanoyl-sn-glycerol + ATP → ADP + H+ + 1,2-dianteisopentadecanoyl-sn-glycerol 3-phosphate (12-methyl-tetradecanoyl, anteiso-C15)  (cytosol)
   Genes: WP_000002907.1 or WP_000024297.1 or A1UE_RS23510 or A1UE_RS06665

160. isoheptadecanoyl-Diacylglycerol kinase (IHDGK), EC 2.7.1.107
   1,2-Diisoheptadecanoyl-sn-glycerol + ATP → ADP + H+ + 1,2-diisoheptadecanoyl-sn-glycerol 3-phosphate (15-methyl-hexadecanoyl, iso-C17)  (cytosol)
   Genes: WP_000002907.1 or WP_000024297.1 or A1UE_RS06665 or A1UE_RS23510

161. isohexadecanoyl-Diacylglycerol kinase (IHXDGK), EC 2.7.1.107
   1,2-Diisohexadecanoyl-sn-glycerol + ATP → ADP + H+ + 1,2-diisohexadecanoyl-sn-glycerol 3-phosphate (14-methyl-pentadecanoyl, iso-C16)  (cytosol)
   Genes: A1UE_RS06665 or A1UE_RS23510 or WP_000002907.1 or WP_000024297.1

162. isopentadecanoyl-Diacylglycerol kinase (IPDGK), EC 2.7.1.107
   1,2-Diisopentadecanoyl-sn-glycerol + ATP → ADP + H+ + 1,2-diisopentadecanoyl-sn-glycerol 3-phosphate (13-methyl-tetradecanoyl, iso-C15)  (cytosol)
   Genes: A1UE_RS23510 or A1UE_RS06665 or WP_000002907.1 or WP_000024297.1

163. isotetradecanoyl-Diacylglycerol kinase (ITDGK), EC 2.7.1.107
   1,2-Diisotetradecanoyl-sn-glycerol + ATP → ADP + H+ + 1,2-diisotetradecanoyl-sn-glycerol 3-phosphate (12-methyl-tridecanoyl, iso-C14)  (cytosol)
   Genes: WP_000002907.1 or WP_000024297.1 or A1UE_RS06665 or A1UE_RS23510

164. Lysophospholipase L1 (2-acylglycerophosphoethanolamine, n-C12:0) (LPLIPAL1E120), EC 3.1.1.5
   1-Acyl-sn-glycero-3-phosphoethanolamine (n-C12:0) + H2O → laurate + sn-Glycero-3-phosphoethanolamine + H+  (cytosol)
   Genes: A1UE_RS00720 or WP_000487654.1

165. Glycerophosphodiester phosphodiesterase (Glycerophosphoethanolamine) (GPDDA2), EC 3.1.4.46
   sn-Glycero-3-phosphoethanolamine + H2O → Ethanolamine + Glycerol 3-phosphate + H+  (cytosol)
   Genes: (A1UE_RS02695 or WP_000779105.1 or WP_000073613.1) or A1UE_RS08960

166. Lysophospholipase L1 (2-acylglycerophosphoethanolamine, n-C14:0) (LPLIPAL1E140), EC 3.1.1.5
   1-Acyl-sn-glycero-3-phosphoethanolamine (n-C14:0) + H2O → sn-Glycero-3-phosphoethanolamine + H+ + tetradecanoate (n-C14:0)  (cytosol)
   Genes: A1UE_RS00720 or WP_000487654.1

167. Lysophospholipase L1 (2-acylglycerophosphoethanolamine, n-C14:1) (LPLIPAL1E141), EC 3.1.1.5
   1-Acyl-sn-glycero-3-phosphoethanolamine (n-C14:1) + H2O → sn-Glycero-3-phosphoethanolamine + H+ + tetradecenoate (n-C14:1)  (cytosol)
   Genes: A1UE_RS00720 or WP_000487654.1

168. Lysophospholipase L1 (2-acylglycerophosphoethanolamine, n-C16:0) (LPLIPAL1E160), EC 3.1.1.5
   1-Acyl-sn-glycero-3-phosphoethanolamine (n-C16:0) + H2O → sn-Glycero-3-phosphoethanolamine + H+ + Hexadecanoate (n-C16:0)  (cytosol)
   Genes: WP_000487654.1 or A1UE_RS00720

169. Lysophospholipase L1 (2-acylglycerophosphoethanolamine, n-C16:1) (LPLIPAL1E161), EC 3.1.1.5
   1-Acyl-sn-glycero-3-phosphoethanolamine (n-C16:1) + H2O → sn-Glycero-3-phosphoethanolamine + H+ + Hexadecenoate (n-C16:1)  (cytosol)
   Genes: A1UE_RS00720 or WP_000487654.1

170. Lysophospholipase L1 (2-acylglycerophosphoethanolamine, n-C18:0) (LPLIPAL1E180), EC 3.1.1.5
   1-Acyl-sn-glycero-3-phosphoethanolamine (n-C18:0) + H2O → sn-Glycero-3-phosphoethanolamine + H+ + octadecanoate (n-C18:0)  (cytosol)
   Genes: WP_000487654.1 or A1UE_RS00720

171. Lysophospholipase L1 (2-acylglycerophosphoethanolamine, n-C18:1) (LPLIPAL1E181), EC 3.1.1.5
   1-Acyl-sn-glycero-3-phosphoethanolamine (n-C18:1) + H2O → sn-Glycero-3-phosphoethanolamine + H+ + octadecenoate (n-C18:1)  (cytosol)
   Genes: WP_000487654.1 or A1UE_RS00720

172. Lysophospholipase L1 (2-acylglycerophosphoglycerol, n-C12:0) (LPLIPAL1G120), EC 3.1.1.5
   1-Acyl-sn-glycero-3-phosphoglycerol (n-C12:0) + H2O → laurate + Glycerophosphoglycerol + H+  (cytosol)
   Genes: A1UE_RS00720 or WP_000487654.1

173. Glycerophosphodiester phosphodiesterase (Glycerophosphoglycerol) (GPDDA4), EC 3.1.4.46
   Glycerophosphoglycerol + H2O → Glycerol 3-phosphate + Glycerol + H+  (cytosol)
   Genes: (WP_000073613.1 or WP_000779105.1 or A1UE_RS02695) or A1UE_RS08960

174. Lysophospholipase L1 (2-acylglycerophosphoglycerol, n-C14:0) (LPLIPAL1G140), EC 3.1.1.5
   1-Acyl-sn-glycero-3-phosphoglycerol (n-C14:0) + H2O → Glycerophosphoglycerol + H+ + tetradecanoate (n-C14:0)  (cytosol)
   Genes: WP_000487654.1 or A1UE_RS00720

175. Lysophospholipase L1 (2-acylglycerophosphoglycerol, n-C14:1) (LPLIPAL1G141), EC 3.1.1.5
   1-Acyl-sn-glycero-3-phosphoglycerol (n-C14:1) + H2O → Glycerophosphoglycerol + H+ + tetradecenoate (n-C14:1)  (cytosol)
   Genes: WP_000487654.1 or A1UE_RS00720

176. Lysophospholipase L1 (2-acylglycerophosphoglycerol, n-C16:0) (LPLIPAL1G160), EC 3.1.1.5
   1-Acyl-sn-glycero-3-phosphoglycerol (n-C16:0) + H2O → Glycerophosphoglycerol + H+ + Hexadecanoate (n-C16:0)  (cytosol)
   Genes: A1UE_RS00720 or WP_000487654.1

177. Lysophospholipase L1 (2-acylglycerophosphoglycerol, n-C16:1) (LPLIPAL1G161), EC 3.1.1.5
   1-Acyl-sn-glycero-3-phosphoglycerol (n-C16:1) + H2O → Glycerophosphoglycerol + H+ + Hexadecenoate (n-C16:1)  (cytosol)
   Genes: A1UE_RS00720 or WP_000487654.1

178. Lysophospholipase L1 (2-acylglycerophosphoglycerol, n-C18:0) (LPLIPAL1G180), EC 3.1.1.5
   1-Acyl-sn-glycero-3-phosphoglycerol (n-C18:0) + H2O → Glycerophosphoglycerol + H+ + octadecanoate (n-C18:0)  (cytosol)
   Genes: WP_000487654.1 or A1UE_RS00720

179. Lysophospholipase L1 (2-acylglycerophosphoglycerol, n-C18:1) (LPLIPAL1G181), EC 3.1.1.5
   1-Acyl-sn-glycero-3-phosphoglycerol (n-C18:1) + H2O → Glycerophosphoglycerol + H+ + octadecenoate (n-C18:1)  (cytosol)
   Genes: A1UE_RS00720 or WP_000487654.1

180. Lysophospholipase L2 (2-acylglycerophosphotidate, n-C12:0) (LPLIPAL2A120), EC 3.1.1.5
   2-dodecanoyl-sn-glycerol 3-phosphate + H2O → laurate + Glycerol 3-phosphate + 2 H+  (cytosol)
   Genes: WP_000487654.1 or A1UE_RS00720

181. Lysophospholipase L2 (2-acylglycerophosphotidate, n-C14:0) (LPLIPAL2A140), EC 3.1.1.5
   2-tetradecanoyl-sn-glycerol 3-phosphate + H2O → Glycerol 3-phosphate + 2 H+ + tetradecanoate (n-C14:0)  (cytosol)
   Genes: WP_000487654.1 or A1UE_RS00720

182. Lysophospholipase L2 (2-acylglycerophosphotidate, n-C14:1) (LPLIPAL2A141), EC 3.1.1.5
   2-tetradec-7-enoyl-sn-glycerol 3-phosphate + H2O → Glycerol 3-phosphate + 2 H+ + tetradecenoate (n-C14:1)  (cytosol)
   Genes: WP_000487654.1 or A1UE_RS00720

183. Lysophospholipase L2 (2-acylglycerophosphotidate, n-C16:0) (LPLIPAL2A160), EC 3.1.1.5
   2-hexadecanoyl-sn-glycerol 3-phosphate + H2O → Glycerol 3-phosphate + 2 H+ + Hexadecanoate (n-C16:0)  (cytosol)
   Genes: WP_000487654.1 or A1UE_RS00720

184. Lysophospholipase L2 (2-acylglycerophosphotidate, n-C16:1) (LPLIPAL2A161), EC 3.1.1.5
   2-hexadec-9-enoyl-sn-glycerol 3-phosphate + H2O → Glycerol 3-phosphate + 2 H+ + Hexadecenoate (n-C16:1)  (cytosol)
   Genes: WP_000487654.1 or A1UE_RS00720

185. Lysophospholipase L2 (2-acylglycerophosphotidate, n-C18:0) (LPLIPAL2A180), EC 3.1.1.5
   2-octadecanoyl-sn-glycerol 3-phosphate + H2O → Glycerol 3-phosphate + 2 H+ + octadecanoate (n-C18:0)  (cytosol)
   Genes: A1UE_RS00720 or WP_000487654.1

186. Lysophospholipase L2 (2-acylglycerophosphotidate, n-C18:1) (LPLIPAL2A181), EC 3.1.1.5
   2-octadec-11-enoyl-sn-glycerol 3-phosphate + H2O → Glycerol 3-phosphate + 2 H+ + octadecenoate (n-C18:1)  (cytosol)
   Genes: WP_000487654.1 or A1UE_RS00720

187. Lysophospholipase L2 (2-acylglycerophosphoethanolamine, n-C12:0) (LPLIPAL2E120), EC 3.1.1.5
   2-Acyl-sn-glycero-3-phosphoethanolamine (n-C12:0) + H2O → laurate + sn-Glycero-3-phosphoethanolamine + H+  (cytosol)
   Genes: WP_000487654.1 or A1UE_RS00720

188. Lysophospholipase L2 (2-acylglycerophosphoethanolamine, n-C14:0) (LPLIPAL2E140), EC 3.1.1.5
   2-Acyl-sn-glycero-3-phosphoethanolamine (n-C14:0) + H2O → sn-Glycero-3-phosphoethanolamine + H+ + tetradecanoate (n-C14:0)  (cytosol)
   Genes: A1UE_RS00720 or WP_000487654.1

189. Lysophospholipase L2 (2-acylglycerophosphoethanolamine, n-C14:1) (LPLIPAL2E141), EC 3.1.1.5
   2-Acyl-sn-glycero-3-phosphoethanolamine (n-C14:1) + H2O → sn-Glycero-3-phosphoethanolamine + H+ + tetradecenoate (n-C14:1)  (cytosol)
   Genes: A1UE_RS00720 or WP_000487654.1

190. Lysophospholipase L2 (2-acylglycerophosphoethanolamine, n-C16:0) (LPLIPAL2E160), EC 3.1.1.5
   2-Acyl-sn-glycero-3-phosphoethanolamine (n-C16:0) + H2O → sn-Glycero-3-phosphoethanolamine + H+ + Hexadecanoate (n-C16:0)  (cytosol)
   Genes: A1UE_RS00720 or WP_000487654.1

191. Lysophospholipase L2 (2-acylglycerophosphoethanolamine, n-C16:1) (LPLIPAL2E161), EC 3.1.1.5
   2-Acyl-sn-glycero-3-phosphoethanolamine (n-C16:1) + H2O → sn-Glycero-3-phosphoethanolamine + H+ + Hexadecenoate (n-C16:1)  (cytosol)
   Genes: A1UE_RS00720 or WP_000487654.1

192. Lysophospholipase L2 (2-acylglycerophosphoethanolamine, n-C18:0) (LPLIPAL2E180), EC 3.1.1.5
   2-Acyl-sn-glycero-3-phosphoethanolamine (n-C18:0) + H2O → sn-Glycero-3-phosphoethanolamine + H+ + octadecanoate (n-C18:0)  (cytosol)
   Genes: WP_000487654.1 or A1UE_RS00720

193. Lysophospholipase L2 (2-acylglycerophosphoethanolamine, n-C18:1) (LPLIPAL2E181), EC 3.1.1.5
   2-Acyl-sn-glycero-3-phosphoethanolamine (n-C18:1) + H2O → sn-Glycero-3-phosphoethanolamine + H+ + octadecenoate (n-C18:1)  (cytosol)
   Genes: WP_000487654.1 or A1UE_RS00720

194. Lysophospholipase L2 (2-acylglycerophosphoglycerol, n-C12:0) (LPLIPAL2G120), EC 3.1.1.5
   2-Acyl-sn-glycero-3-phosphoglycerol (n-C12:0) + H2O → laurate + Glycerophosphoglycerol + H+  (cytosol)
   Genes: A1UE_RS00720 or WP_000487654.1

195. Lysophospholipase L2 (2-acylglycerophosphoglycerol, n-C14:0) (LPLIPAL2G140), EC 3.1.1.5
   2-Acyl-sn-glycero-3-phosphoglycerol (n-C14:0) + H2O → Glycerophosphoglycerol + H+ + tetradecanoate (n-C14:0)  (cytosol)
   Genes: A1UE_RS00720 or WP_000487654.1

196. Lysophospholipase L2 (2-acylglycerophosphoglycerol, n-C14:1) (LPLIPAL2G141), EC 3.1.1.5
   2-Acyl-sn-glycero-3-phosphoglycerol (n-C14:1) + H2O → Glycerophosphoglycerol + H+ + tetradecenoate (n-C14:1)  (cytosol)
   Genes: WP_000487654.1 or A1UE_RS00720

197. Lysophospholipase L2 (2-acylglycerophosphoglycerol, n-C16:0) (LPLIPAL2G160), EC 3.1.1.5
   2-Acyl-sn-glycero-3-phosphoglycerol (n-C16:0) + H2O → Glycerophosphoglycerol + H+ + Hexadecanoate (n-C16:0)  (cytosol)
   Genes: WP_000487654.1 or A1UE_RS00720

198. Lysophospholipase L2 (2-acylglycerophosphoglycerol, n-C16:1) (LPLIPAL2G161), EC 3.1.1.5
   2-Acyl-sn-glycero-3-phosphoglycerol (n-C16:1) + H2O → Glycerophosphoglycerol + H+ + Hexadecenoate (n-C16:1)  (cytosol)
   Genes: WP_000487654.1 or A1UE_RS00720

199. Lysophospholipase L2 (2-acylglycerophosphoglycerol, n-C18:0) (LPLIPAL2G180), EC 3.1.1.5
   2-Acyl-sn-glycero-3-phosphoglycerol (n-C18:0) + H2O → Glycerophosphoglycerol + H+ + octadecanoate (n-C18:0)  (cytosol)
   Genes: A1UE_RS00720 or WP_000487654.1

200. Lysophospholipase L2 (2-acylglycerophosphoglycerol, n-C18:1) (LPLIPAL2G181), EC 3.1.1.5
   2-Acyl-sn-glycero-3-phosphoglycerol (n-C18:1) + H2O → Glycerophosphoglycerol + H+ + octadecenoate (n-C18:1)  (cytosol)
   Genes: WP_000487654.1 or A1UE_RS00720

201. Serine-phosphoethanolamine ethanolaminephosphohydrolase (SERPEAPH)
   H2O + Serine phosphoethanolamine ⇌ O-phosphonatoethanaminium(1-) + H+ + L-serine  (cytosol)
   Genes: A1UE_RS04750

202. Phosphoethanolamine Cytidyltransferase (PETHCT), EC 2.7.7.14
   CTP + O-phosphonatoethanaminium(1-) + H+ → CDP-ethanolamine(1-) + Diphosphate  (cytosol)
   Genes: A1UE_RS18570

203. Alkyl Acylglycerol Phosphoethanolamine Transferase (AGLPET)
   1-alkyl 2-acylglycerol + CDP-ethanolamine(1-) + H+ → 1-alkyl 2-acylglycerol 3-phosphoethanolamine + CMP + H2O  (cytosol)
   Genes: A1UE_RS21085 or WP_000964131.1

204. S-Adenosyl-L-Methionine:Ethanolamine-Phosphate N-Methyltransferase (r0480), EC 2.1.1.103
   S-Adenosyl-L-methionine + O-phosphonatoethanaminium(1-) ⇌ N-methylethanolaminium phosphate(1-) + S-Adenosyl-L-homocysteine + H+  (cytosol)
   Genes: WP_000138994.1

205. CTP:N-methylethanolamine-phosphate cytidylyltransferase (MEAPCT)
   N-methylethanolaminium phosphate(1-) + CTP + H+ ⇌ CDP-N-methylethanolamine + Diphosphate  (cytosol)
   Genes: WP_000246138.1 or A1UE_RS06025